One subsystem of 717960.3 (emmamglass/Bacterial_Pathogens_GENRE_Database), a genome-scale metabolic model of Faecalitalea cylindroides T2-87: 5 reactions and 5 genes.
The model file names no subsystems; reactions are grouped by the subsystem or pathway that their identifiers have in BiGG, VMH, KEGG or MetaCyc, so a group may be only a fragment of its pathway.
The model names genes by KEGG entries, such as fro:AALO17_08400. These are probably homologs, not this organism's own genes.

reaction | equation | compartment | EC | gene rule | PMID
Fumarate Hydratase | L-Malate <-> H2O + Fumarate | cytosol | 4.2.1.2 | fro:AALO17_08400 | -
Citrate Synthase | H2O + Acetyl-CoA + Oxaloacetate -> CoA + H+ + Citrate | cytosol | 2.3.3.1, 2.3.3.16, 2.3.3.3 | fro:AALO17_17010 or euc:EC1_10630 | -
Aconitate Hydratase | Citrate <-> H2O + cis-Aconitate | cytosol | 4.2.1.3, 4.2.1.4 | euc:EC1_10620 | -
Aconitate Hydratase, Cytoplasmic, Putative / Citrate Hydro-Lyase/Aconitase, Putative | cis-Aconitate + H2O <-> Isocitrate | cytosol | 4.2.1.3 | euc:EC1_10620 | -
Isocitrate dehydrogenase (NAD+) | NAD + Isocitrate -> NADH + CO2 + 2-Oxoglutarate | cytosol | 1.1.1.286, 1.1.1.41 | mhg:MHY_29150 | -

Genes: euc:EC1_10620, mhg:MHY_29150, fro:AALO17_08400, fro:AALO17_17010, euc:EC1_10630

Subsystem: Citrate cycle (TCA cycle)